Triacylglycerol Degradation TG(18:3(6Z,9Z,12Z)/18:3(9Z,12Z,15Z)/16:0) (SMP0013260, PW014124)

Organism: Arabidopsis thaliana
Category: Metabolite Pathway / Metabolic

Description:
In higher plants, the primary seed storage reserve is triacylglycerol rather than carbohydrates. Thus, triacylglycerol degradation is an important pathway from which plants obtain energy for growth. First, triacylglycerol lipase, an enzyme localized to the oil body (storage vacuole) membrane, catalyzes the conversion of a triglyceride into a 1,2-diglyceride. Second, the predicted enzyme diglyceride lipase (coloured orange in the image) is theorized to catalyze the conversion of a 1,2-diglyceride iinto a 2-acylglycerol. Third, a 2-acylglycerol is spontaneously converted into a 1-monoglyceride. Fourth, acylhydrolase catalyzes the conversion of a 1-monoglyceride into glycerol. Fifth, glycerol kinase catalyzes the conversion of glycerol into glycerol 3-phosphate. Sixth, glycerol-3-phosphate dehydrogenase (coloured dark green in the image), localized to the mitochondrial inner membrane, catalyzes the conversion of glycerol 3-phosphate into glycerone phosphate.

Reactions:
1. Water + TG(18:3(6Z,9Z,12Z)/18:3(9Z,12Z,15Z)/16:0) => Palmitic acid + Hydrogen Ion + DG(18:3(6Z,9Z,12Z)/18:3(9Z,12Z,15Z)/0:0); enzyme: triacylglycerol lipase (SDP1); EC 3.1.1.3
2. Water + DG(18:3(6Z,9Z,12Z)/18:3(9Z,12Z,15Z)/0:0) => Gamma-Linolenic acid + MG(0:0/18:3(9Z,12Z,15Z)/0:0) + Hydrogen Ion; enzyme: diglyceride lipase (?); EC 3.1.1.34/3.1.1.79
3. MG(0:0/18:3(9Z,12Z,15Z)/0:0) => MG(18:3(9Z,12Z,15Z)/0:0/0:0); spontaneous
4. Water + MG(18:3(9Z,12Z,15Z)/0:0/0:0) => Glycerol + Alpha-Linolenic acid + Hydrogen Ion; enzyme: acylhydrolase (DSEL); EC 3.1.1.23
5. Glycerol + Adenosine triphosphate <=> Adenosine diphosphate + Hydrogen Ion + Glycerol 3-phosphate; enzyme: glycerol kinase (NHO1); EC 2.7.1.30
6. Transport: Glycerol 3-phosphate [Cytosol] => Glycerol 3-phosphate [Mitochondrial Inner Membrane]; transporter: glycerol 3-phosphate transporter (?)
7. Glycerol 3-phosphate + an electron-transfer quinone => Glycerone phosphate + electron-transfer quinol; enzyme: glycerol-3-phosphate dehydrogenase (SDP6); EC 1.1.5.3

Linked pathways:
diacylglycerol and triacylglycerol biosynthesis via TG(18:3(6Z,9Z,12Z)/18:3(9Z,12Z,15Z)/16:0)

Proteins:
glycerol kinase (NHO1, Q9M8L4); acylhydrolase (DSEL, O49523); glycerol 3-phosphate transporter (?, Z0Z000); glycerol-3-phosphate dehydrogenase (SDP6, Q9SS48); diglyceride lipase (?, Z0Z000); triacylglycerol lipase (SDP1, Q9LZA6)

Metabolites:
Adenosine diphosphate; Adenosine triphosphate; Alpha-Linolenic acid; DG(18:3(6Z,9Z,12Z)/18:3(9Z,12Z,15Z)/0:0); Gamma-Linolenic acid; Glycerol; Glycerol 3-phosphate; Glycerone phosphate; Hydrogen Ion; MG(0:0/18:3(9Z,12Z,15Z)/0:0); MG(18:3(9Z,12Z,15Z)/0:0/0:0); Palmitic acid; TG(18:3(6Z,9Z,12Z)/18:3(9Z,12Z,15Z)/16:0); Water; an electron-transfer quinone; electron-transfer quinol

References:
PMID 22303259, PMID 21477884, PMID 14756771, PMID 12586344, PMID 11130712, PMID 27862469, PMID 11130713